Starch and sucrose metabolism in Leyella stercorea DSM 18206
Subsystem of Prevotella_stercorea_DSM_18206 (opencobra/cobratoolbox), a genome-scale metabolic model of Leyella stercorea DSM 18206. It holds 8 reactions and 5 genes.

1. Amylomaltase (maltotriose), EC 2.4.1.25
   Maltose + maltotriose → D-glucose + Maltotetraose  (cytosol)
   Genes: g.23116.CDS.508

2. Amylomaltase (maltotetraose), EC 2.4.1.25
   Maltose + Maltotetraose → D-glucose + maltopentaose  (cytosol)
   Genes: g.23116.CDS.508

3. Amylomaltase (maltopentaose), EC 2.4.1.25
   Maltose + maltopentaose → D-glucose + Maltohexaose  (cytosol)
   Genes: g.23116.CDS.508

4. Amylomaltase (maltohexaose), EC 2.4.1.25
   Maltose + Maltohexaose → D-glucose + maltoheptaose  (cytosol)
   Genes: g.23116.CDS.508

5. beta-fructofuranosidase, EC 3.2.1.26
   H2O + Sucrose 6-phosphate → D-Fructose + D-Glucose 6-phosphate  (cytosol)
   Genes: g.23116.CDS.1528

6. Glycogen phosphorylase
   Glycogen + H+ + phosphate ⇌ D-Glucose 1-phosphate + glycogen(n-1)  (cytosol)
   Genes: g.23116.CDS.1363

7. Alpha-Glucosidase, EC 3.2.1.20
   H2O + Maltose → 2 D-glucose  (cytosol)
   Genes: g.23116.CDS.1642

8. Alpha, Alpha-Trehalase, EC 3.2.1.28
   H2O + Trehalose → 2 D-glucose  (cytosol)
   Genes: g.23116.CDS.2030

Genes: g.23116.CDS.508, g.23116.CDS.1528, g.23116.CDS.1363, g.23116.CDS.1642, g.23116.CDS.2030